Sphingolipid metabolism - Clostridium sp. LQ25
KEGG pathway clol00600
Organism: Clostridium sp. LQ25 (Prokaryotes > Bacteria > Clostridia > Clostridium)
Projected from a reference pathway through KEGG orthologs, so not all of it need apply to this organism.
Only part of this genome's gene assignments is listed here.
Class: Metabolism > Lipid metabolism

## Reactions
- Digalactosylceramide => Galactosylceramide. Digalactosylceramide + H2O <=> Galactosylceramide + D-Galactose (R04019, EC 3.2.1.22). Catalysed by alpha-galactosidase: ONV75_13955.
- alpha-D-Galactosyl-(1->4)-beta-D-galactosyl-(1->4)-beta-D-glucosyl-(1<->1)-ceramide => Lactosylceramide. alpha-D-Galactosyl-(1->4)-beta-D-galactosyl-(1->4)-beta-D-glucosyl-(1<->1)-ceramide + H2O <=> D-Galactose + Lactosylceramide (R03618, EC 3.2.1.22). Catalysed by alpha-galactosidase: ONV75_13955.
